# Cardiolipin Biosynthesis CL(i-13:0/18:2(9Z,11Z)/i-20:0/18:2(9Z,11Z)) (SMP0055190, PW056098)

Organism: Homo sapiens
Category: Disease

## Summary
Cardiolipin (CL) is an important component of the inner mitochondrial membrane where it constitutes about 20% of the total lipid composition. It is essential for the optimal function of numerous enzymes that are involved in mitochondrial energy metabolism. (Wikipedia) Cardiolipin biosynthesis occurs mainly in the mitochondria, but there also exists an alternative synthesis route for CDP-diacylglycerol that takes place in the endoplasmic reticulum. This second route may supplement this pathway. All membrane-localized enzymes are coloured dark green in the image. First, dihydroxyacetone phosphate (or glycerone phosphate) from glycolysis is used by the cytosolic enzyme glycerol-3-phosphate dehydrogenase [NAD(+)] to synthesize sn-glycerol 3-phosphate. Second, the mitochondrial outer membrane enzyme glycerol-3-phosphate acyltransferase esterifies an acyl-group to the sn-1 position of sn-glycerol 3-phosphate to form 1-acyl-sn-glycerol 3-phosphate (lysophosphatidic acid or LPA). Third, the enzyme 1-acyl-sn-glycerol-3-phosphate acyltransferase converts LPA into phosphatidic acid (PA or 1,2-diacyl-sn-glycerol 3-phosphate) by esterifying an acyl-group to the sn-2 position of the glycerol backbone. PA is then transferred to the inner mitochondrial membrane to continue cardiolipin synthesis. Fourth, magnesium-dependent phosphatidate cytidylyltransferase catalyzes the conversion of PA into CDP-diacylglycerol. Fifth, CDP-diacylglycerol--glycerol-3-phosphate 3-phosphatidyltransferase synthesizes phosphatidylglycerophosphate (PGP). Sixth, phosphatidylglycerophosphatase and protein-tyrosine phosphatase dephosphorylates PGP to form phosphatidylglycerol (PG). Last, cardiolipin synthase catalyzes the synthesis of cardiolipin by transferring a phosphatidyl group from a second CDP-diacylglycerol to PG. It requires a divalent metal cation cofactor. Newly synthesized cardiolipins undergo remodeling, a process carried out by the enzyme tafazzin. A mutated tafazzin gene disrupts this post-synthetic remodeling and causes Barth syndrome (BTHS), an X-linked human disease (PMID: 16973164). BTHS patients seem to lack acyl specificity and consequently, many potential cardiolipin species can exist (PMID: 16226238).

## Proteins
Phosphatidate cytidylyltransferase 2 (CDS2, O95674); Cardiolipin synthase (CRLS1, Q9UJA2); CDP-diacylglycerol--glycerol-3-phosphate 3-phosphatidyltransferase, mitochondrial (PGS1, Q32NB8); Glycerol-3-phosphate acyltransferase 1, mitochondrial (GPAM, Q9HCL2); Glycerol-3-phosphate dehydrogenase [NAD(+)], cytoplasmic (GPD1, P21695); Phosphatidylglycerophosphatase and protein-tyrosine phosphatase 1 (PTPMT1, Q8WUK0); 1-acyl-sn-glycerol-3-phosphate acyltransferase epsilon (AGPAT5, Q9NUQ2)

## Metabolites
(9Z,11Z)-Octadecadienoyl-CoA; CDP-DG(i-13:0/18:2(9Z,11Z)); CDP-DG(i-20:0/18:2(9Z,11Z)); CL(i-13:0/18:2(9Z,11Z)/i-20:0/18:2(9Z,11Z)); Coenzyme A; Cytidine monophosphate; Cytidine triphosphate; Dihydroxyacetone phosphate; Glycerol 3-phosphate; Hydrogen Ion; Isotridecanoyl-CoA; LPA(i-13:0/0:0); NAD; NADH; PA(i-13:0/18:2(9Z,11Z)); PG(i-13:0/18:2(9Z,11Z)); PGP(i-13:0/18:2(9Z,11Z)); Phosphate; Pyrophosphate; Water

## Reactions
1. NADH + Dihydroxyacetone phosphate + Hydrogen Ion => NAD + Glycerol 3-phosphate; enzyme: Glycerol-3-phosphate dehydrogenase [NAD(+)], cytoplasmic (GPD1)
2. Isotridecanoyl-CoA + Glycerol 3-phosphate => Coenzyme A + LPA(i-13:0/0:0); enzyme: Glycerol-3-phosphate acyltransferase 1, mitochondrial (GPAM)
3. LPA(i-13:0/0:0) + (9Z,11Z)-Octadecadienoyl-CoA => PA(i-13:0/18:2(9Z,11Z)) + Coenzyme A; enzyme: 1-acyl-sn-glycerol-3-phosphate acyltransferase epsilon (AGPAT5)
4. PA(i-13:0/18:2(9Z,11Z)) + Cytidine triphosphate => CDP-DG(i-13:0/18:2(9Z,11Z)) + Pyrophosphate; enzyme: Phosphatidate cytidylyltransferase 2 (CDS2); EC 2.7.7.41
5. CDP-DG(i-13:0/18:2(9Z,11Z)) + Glycerol 3-phosphate => Cytidine monophosphate + PGP(i-13:0/18:2(9Z,11Z)); enzyme: CDP-diacylglycerol--glycerol-3-phosphate 3-phosphatidyltransferase, mitochondrial (PGS1); EC 2.7.8.5
6. Water + PGP(i-13:0/18:2(9Z,11Z)) => PG(i-13:0/18:2(9Z,11Z)) + Phosphate; enzyme: Phosphatidylglycerophosphatase and protein-tyrosine phosphatase 1 (PTPMT1)
7. CDP-DG(i-20:0/18:2(9Z,11Z)) + PG(i-13:0/18:2(9Z,11Z)) => Cytidine monophosphate + CL(i-13:0/18:2(9Z,11Z)/i-20:0/18:2(9Z,11Z)); enzyme: Cardiolipin synthase (CRLS1)

## Linked pathways
Glycolysis via Dihydroxyacetone phosphate

## References
PMID 16678169, PMID 21173190, PMID 22409430, PMID 18238778, PMID 16460752, PMID 24549054, PMID 7772607, PMID 14702039, PMID 17974005